Pentose phosphate pathway in Paucilactobacillus hokkaidonensis JCM 18461
Subsystem of KBase model GCF_000829395.1, a genome-scale metabolic model of Paucilactobacillus hokkaidonensis JCM 18461. It holds 17 reactions and 26 genes.
The model file names no subsystems; reactions are grouped by the subsystem or pathway that their identifiers have in BiGG, VMH, KEGG or MetaCyc, so a group may be only a fragment of its pathway.

1. ATP:D-ribose 5-phosphotransferase, EC 2.7.1.15
   ATP + D-Ribose ⇌ ADP + H+ + ribose-5-phosphate  (cytosol)
   Genes: LOOC260_RS04230

2. D-ribose-5-phosphate aldose-ketose-isomerase, EC 5.3.1.6
   ribose-5-phosphate ⇌ D-Ribulose5-phosphate  (cytosol)
   Genes: LOOC260_RS11405 and LOOC260_RS02180

3. D-Ribulose-5-phosphate 3-epimerase, EC 5.1.3.1
   D-Ribulose5-phosphate ⇌ D-Xylulose5-phosphate  (cytosol)
   Genes: LOOC260_RS04995

4. D-Xylulose 5-phosphate D-glyceraldehyde-3-phosphate-lyase (adding phosphate; acetyl-phosphate-forming), EC 4.1.2.22, 4.1.2.9
   Phosphate + D-Xylulose5-phosphate → H2O + Glyceraldehyde3-phosphate + Acetylphosphate  (cytosol)
   Genes: LOOC260_RS09705 and LOOC260_RS05060

5. 2-dehydro-3-deoxy-D-gluconate-6-phosphate D-glyceraldehyde-3-phosphate-lyase, EC 4.1.2.-, 4.1.2.14
   2-Keto-3-deoxy-6-phosphogluconate ⇌ Pyruvate + Glyceraldehyde3-phosphate  (cytosol)
   Genes: LOOC260_RS03755 and LOOC260_RS02835 and LOOC260_RS10065

6. sedoheptulose-7-phosphate:D-glyceraldehyde-3-phosphate glyceronetransferase, EC 2.2.1.2
   Glyceraldehyde3-phosphate + Sedoheptulose7-phosphate ⇌ D-fructose-6-phosphate + D-Erythrose4-phosphate  (cytosol)
   Genes: LOOC260_RS10315 and LOOC260_RS05585

7. 2-deoxy-D-ribose-5-phosphate acetaldehyde-lyase (D-glyceraldehyde-3-phosphate-forming), EC 4.1.2.4
   deoxyribose-5-phosphate ⇌ Acetaldehyde + Glyceraldehyde3-phosphate  (cytosol)
   Genes: LOOC260_RS09220

8. Sedoheptulose-7-phosphate:D-glyceraldehyde-3-phosphate glycolaldehyde transferase, EC 2.2.1.1
   Glyceraldehyde3-phosphate + Sedoheptulose7-phosphate ⇌ ribose-5-phosphate + D-Xylulose5-phosphate  (cytosol)
   Genes: LOOC260_RS03705

9. ATP:D-ribose-5-phosphate diphosphotransferase, EC 2.7.6.1
   ATP + ribose-5-phosphate ⇌ AMP + H+ + PRPP  (cytosol)
   Genes: LOOC260_RS06600 and LOOC260_RS01845

10. D-Ribose 1,5-phosphomutase, EC 5.4.2.2, 5.4.2.7
   Ribose 1-phosphate ⇌ ribose-5-phosphate  (cytosol)
   Genes: LOOC260_RS09215

11. ATP:2-dehydro-3-deoxy-D-gluconate 6-phosphotransferase, EC 2.7.1.178, 2.7.1.45
   ATP + 2-keto-3-deoxygluconate ⇌ ADP + H+ + 2-Keto-3-deoxy-6-phosphogluconate  (cytosol)
   Genes: LOOC260_RS06320 and LOOC260_RS10070

12. 2-Deoxy-D-ribose 1-phosphate 1,5-phosphomutase, EC 5.4.2.7
   deoxyribose-1-phosphate ⇌ deoxyribose-5-phosphate  (cytosol)
   Genes: LOOC260_RS09215

13. Deoxyribokinase, EC 2.7.1.15
   ADP + H+ + deoxyribose-5-phosphate ⇌ ATP + Thyminose  (cytosol)
   Genes: LOOC260_RS04230

14. ATP:D-Gluconate 6-phosphotransferase, EC 2.7.1.12
   ATP + GLCN ⇌ ADP + H+ + 6-Phospho-D-gluconate  (cytosol)
   Genes: LOOC260_RS10120 and LOOC260_RS03125

15. 6-Phospho-D-gluconate:NADP+ 2-oxidoreductase (decarboxylating), EC 1.1.1.351, 1.1.1.44
   NADP + 6-Phospho-D-gluconate → NADPH + CO2 + D-Ribulose5-phosphate  (cytosol)
   Genes: LOOC260_RS10050 and LOOC260_RS10200

16. beta-D-Glucose-6-phosphate:NADP+ 1-oxoreductase, EC 1.1.1.49
   NADP + beta-D-Glucose 6-phosphate ⇌ NADPH + H+ + 6-phospho-D-glucono-1-5-lactone  (cytosol)
   Genes: LOOC260_RS10195

17. 6-Phospho-D-glucono-1,5-lactone lactonohydrolase, EC 3.1.1.31
   H2O + 6-phospho-D-glucono-1-5-lactone → H+ + 6-Phospho-D-gluconate  (cytosol)
   Genes: LOOC260_RS06765 and LOOC260_RS10135 and LOOC260_RS00980